One subsystem of Path2Models BMID000000140720, a genome-scale metabolic model of Mycobacterium bovis (strain BCG / Pasteur 1173P2): 7 reactions and 10 genes.
The model assigns no subsystems; reactions are grouped by the KEGG pathway of their KEGG reaction, so a group may be only a fragment of its pathway. Arrows are two-way because the pipeline did not curate directions.

1. R07881, EC 2.8.3.-
   H2O + 2-Naphthoyl-CoA <=> 2 H(+) + CoA + 2-naphthoate  (intracellular)
   Genes: BCG_3615 or BCG_3616
   KEGG R07881

2. R06928, EC 1.2.1.-
   H2O + 2-naphthaldehyde + NAD(+) <=> H(+) + H(+) + NADH(2-) + 2-naphthoate  (intracellular)
   Genes: BCG_0260c or BCG_1595 or BCG_3460
   KEGG R06928

3. R06914, EC 1.2.1.-
   H2O + 3-methylsalicylaldehyde + NAD(+) <=> H(+) + H(+) + NADH(2-) + 3-methylsalicylate  (intracellular)
   Genes: BCG_0260c or BCG_1595 or BCG_3460
   KEGG R06914

4. 1-hydroxymethylnaphthalene:NAD+ oxidoreductase, EC 1.1.1.1
   H(+) + NADH(2-) + 1-naphthaldehyde <=> (1-naphthyl)methanol + NAD(+)  (intracellular)
   Genes: BCG_0198c or BCG_0813c or BCG_1582 or BCG_1898 or BCG_3111
   KEGG R06917

5. (2-naphthyl)methanol:NAD+ oxidoreductase, EC 1.1.1.1, 1.1.1.90
   H(+) + NADH(2-) + 2-naphthaldehyde <=> (2-naphthyl)methanol + NAD(+)  (intracellular)
   Genes: BCG_0198c or BCG_0813c or BCG_1582 or BCG_1898 or BCG_3111
   KEGG R06927

6. R06935, EC 1.2.1.-
   H2O + 4-hydroxymethylsalicylaldehyde + NAD(+) <=> H(+) + H(+) + NADH(2-) + 4-Hydroxymethylsalicylate  (intracellular)
   Genes: BCG_0260c or BCG_1595 or BCG_3460
   KEGG R06935

7. R06918, EC 1.2.1.-
   H2O + 1-naphthaldehyde + NAD(+) <=> H(+) + H(+) + NADH(2-) + 1-naphthoate  (intracellular)
   Genes: BCG_0260c or BCG_1595 or BCG_3460
   KEGG R06918

Genes: BCG_3615, BCG_3616, BCG_0260c, BCG_1595, BCG_3460, BCG_0198c, BCG_0813c, BCG_1582, BCG_1898, BCG_3111

Subsystem: Naphthalene degradation